Dyella79_base (Unsaif/metabolic_modelling_advancements): Methylglyoxal Metabolism
Organism: an organism or community that the file does not name
4 reactions and 7 genes.
The model file names no subsystems; reactions are grouped by the subsystem or pathway that their identifiers have in BiGG, VMH, KEGG or MetaCyc, so a group may be only a fragment of its pathway.

reaction | equation | compartment | EC | gene rule | PMID
MGSA: Methylglyoxal synthase | Dihydroxyacetone phosphate -> Methylglyoxal + Phosphate | cytosol | 4.2.3.3 | WP_026634986.1 (can also be spontaneous) | -
ALR2: Aldose reductase (methylglyoxal) | H+ + Methylglyoxal + NADPH -> Acetol + NADP+ | cytosol | 1.1.1.- | WP_026633593.1 or WP_026636081.1 or WP_026636121.1 | -
LGTHL: Lactoylglutathione lyase | Reduced glutathione + Methylglyoxal -> (R)-S-Lactoylglutathione | cytosol | 4.4.1.5 | WP_026634882.1 | -
GLYOX: Hydroxyacylglutathione hydrolase | H2O + (R)-S-Lactoylglutathione -> Reduced glutathione + H+ + D-Lactate | cytosol | 3.1.2.6 | WP_026633259.1 or WP_026633341.1 | -

Genes: WP_026633593.1, WP_026636081.1, WP_026636121.1, WP_026633259.1, WP_026633341.1, WP_026634882.1, WP_026634986.1